EMBL GEMs Pyramidobacter piscolens W5455: Glutamate metabolism
Organism: Pyramidobacter piscolens W5455
4 reactions and 4 genes.
The model file names no subsystems; reactions are grouped by the subsystem or pathway that their identifiers have in BiGG, VMH, KEGG or MetaCyc, so a group may be only a fragment of its pathway.

reaction | equation | compartment | EC | gene rule | PMID
Glutamine synthetase | ATP + L-Glutamate + Ammonium -> ADP + L-Glutamine + H+ + Phosphate | cytosol | 6.3.1.2 | MWL86_RS05560 [WP_009164017_1] or WP_009165566.1 | -
Glutamate dehydrogenase  NAD | L-Glutamate + H2O + NAD+ -> 2-Oxoglutarate + H+ + NADH + Ammonium | cytosol | 1.4.1.4 | MWL86_RS08605 [WP_009163984_1] | -
Glutamate dehydrogenase (NADP) | L-Glutamate + H2O + NADP+ <-> 2-Oxoglutarate + H+ + NADPH + Ammonium | cytosol | 1.4.1.4 | MWL86_RS08605 [WP_009163984_1] | -
Glutaminase | L-Glutamine + H2O -> L-Glutamate + Ammonium | periplasm | 6.3.5.5 | MWL86_RS05520 [WP_009164210_1] | -